One subsystem of EMBL GEMs Vibrio fischeri ES114, a genome-scale metabolic model of Vibrio fischeri ES114: 14 reactions and 20 genes.
The model file names no subsystems; reactions are grouped by the subsystem or pathway that their identifiers have in BiGG, VMH, KEGG or MetaCyc, so a group may be only a fragment of its pathway.

1. Aspartate kinase, EC 2.7.2.4
   L-Aspartate + ATP <-> 4-Phospho-L-aspartate + ADP  (cytosol)
   Genes: YP_203721.1 or YP_203920.1 or YP_205501.1 or YP_205649.1 or YP_207083.1

2. Aspartate-semialdehyde dehydrogenase, EC 1.2.1.11
   L-Aspartate 4-semialdehyde + NADP+ + Phosphate <-> 4-Phospho-L-aspartate + H+ + NADPH  (cytosol)
   Genes: YP_205028.1 or YP_205081.1

3. L-allo-threonine dehydrogenase, EC 1.1.1.381
   L-Allo-threonine + NADP+ <-> L-2-Amino-3-oxobutanoate + H+ + NADPH  (cytosol)
   Genes: YP_206010.1 or YP_206721.1

4. Homoserine dehydrogenase (NADPH), EC 1.1.1.3
   L-Homoserine + NADP+ <-> L-Aspartate 4-semialdehyde + H+ + NADPH  (cytosol)
   Genes: YP_205501.1 or YP_205649.1

5. Dihydrodipicolinate synthase
   L-Aspartate 4-semialdehyde + Pyruvate -> 2,3-Dihydrodipicolinate + H+ + 2 H2O  (cytosol)
   Genes: YP_205301.1

6. Dihydrodipicolinate reductase (NADPH), EC 1.3.1.26
   2,3-Dihydrodipicolinate + H+ + NADPH -> NADP+ + 2,3,4,5-Tetrahydrodipicolinate  (cytosol)
   Genes: YP_203854.1

7. Tetrahydrodipicolinate succinylase, EC 2.3.1.117
   H2O + Succinyl-CoA + 2,3,4,5-Tetrahydrodipicolinate -> CoA + N-Succinyl-2-L-amino-6-oxoheptanedioate  (cytosol)
   Genes: YP_203959.1

8. Succinyldiaminopimelate transaminase, EC 2.6.1.17
   2-Oxoglutarate + N-Succinyl-LL-2,6-diaminoheptanedioate <-> L-Glutamate + N-Succinyl-2-L-amino-6-oxoheptanedioate  (cytosol)
   Genes: YP_205667.1

9. Homoserine kinase, EC 2.7.1.39
   ATP + L-Homoserine -> ADP + H+ + O-Phospho-L-homoserine  (cytosol)
   Genes: YP_205500.1

10. Threonine synthase, EC 4.2.3.1
   H2O + O-Phospho-L-homoserine -> Phosphate + L-Threonine  (cytosol)
   Genes: YP_204841.1 or YP_205499.1

11. Succinyl-diaminopimelate desuccinylase, EC 3.5.1.18
   H2O + N-Succinyl-LL-2,6-diaminoheptanedioate -> LL-2,6-Diaminoheptanedioate + Succinate  (cytosol)
   Genes: YP_205297.1

12. Diaminopimelate epimerase, EC 5.1.1.7
   LL-2,6-Diaminoheptanedioate <-> Meso-2,6-Diaminoheptanedioate  (cytosol)
   Genes: YP_205867.1

13. Diaminopimelate decarboxylase, EC 4.1.1.20
   Meso-2,6-Diaminoheptanedioate + H+ -> CO2 + L-Lysine  (cytosol)
   Genes: YP_205868.1

14. Lysine decarboxylase, EC 4.1.1.18
   H+ + L-Lysine -> 1,5-Diaminopentane + CO2  (cytosol)
   Genes: YP_205440.1

Subsystem: Threonine and Lysine Metabolism